32019.101 (emmamglass/PATHGENN): Biotin metabolism
Organism: Campylobacter fetus subsp. fetus
7 reactions and 6 genes.
The model file names no subsystems; reactions are grouped by the subsystem or pathway that their identifiers have in BiGG, VMH, KEGG or MetaCyc, so a group may be only a fragment of its pathway.
Identifiers like cff:CFF8240_0085 are KEGG genes, often of other species, which seem to stand in for this genome's matching genes.

1. Pimelyl-[Acyl-Carrier Protein] Methyl Ester Hydrolase (rxn16573_c), EC 3.1.1.85
   O-[S-(6-methoxycarbonylhexanoyl)pantetheine-4'-phosphoryl]-L-serine(1-) residue + H2O ⇌ 7-Hydroxy-7-oxoheptanoyl-[acyl-carrier protein] + Methanol  (cytosol)
   Genes: cff:CFF8240_0085

2. 6-Carboxyhexanoyl-Coa:L-Alanine C-Carboxyhexanoyltransferase (Decarboxylating) (rxn02297_c), EC 2.3.1.47
   Pimeloyl-CoA + L-Alanine + H+ ⇌ 8-Amino-7-oxononanoate + CoA + CO2  (cytosol)
   Genes: cff:CFF8240_0086

3. 7,8-diaminonanoate transaminase (rxn27779_c), EC 2.6.1.62
   S-Adenosyl-L-methionine + 8-Amino-7-oxononanoate ⇌ S-Adenosyl-4-methylthio-2-oxobutanoate + 7-8-Diaminononanoate  (cytosol)
   Genes: cff:CFF8240_0513

4. 7,8-Diaminononanoate:carbon-dioxide cyclo-ligase (rxn27785_c), EC 6.3.3.3
   7-8-Diaminononanoate + ATP + CO2 → Dethiobiotin + ADP + Phosphate + 3 H+  (cytosol)
   Genes: cff:CFF8240_0083

5. Biotin:CoA ligase (AMP-forming) (rxn00792_c), EC 6.2.1.11, 6.3.4.10, 6.3.4.11
   BIOT + ATP → Biotinyl-5-AMP + PPi  (cytosol)
   Genes: cff:CFF8240_1533

6. Biotinyl-5'-AMP:apo-[carboxylase] ligase (AMP-forming) (rxn06864_c), EC 6.3.4.10, 6.3.4.11, 6.3.4.15
   Apo-[carboxylase] + Biotinyl-5-AMP ⇌ AMP + 2 H+ + Holo-[carboxylase]  (cytosol)
   Genes: cff:CFF8240_1533

7. S-Adenosyl-L-Methionine:Malonyl-Coa O-Methyltransferase (rxn16385_c), EC 2.1.1.197
   S-Adenosyl-L-methionine + Malonyl-CoA ⇌ Malonyl-CoA methyl ester + S-Adenosyl-homocysteine  (cytosol)
   Genes: cft:CFF04554_0084